Serinicoccus-marinus (paromita98/RECONSTRUCTION-OF-GENOME-SCALE-METABOLIC-MODEL): acrylonitrile degradation I
Organism: Serinicoccus marinus
7 reactions and 1 gene.

1. Acetamide amidohydrolase, EC 3.5.1.4
   H2O + Acetamide => NH3 + Acetate  (cytosol)
   Genes: NZ_CP043808_1_1644312_1645676

2. 2-phenylacetamide amidohydrolase, EC 3.5.1.4
   H2O + H+ + 2-Phenylacetamide => NH3 + PACT  (cytosol)
   Genes: NZ_CP043808_1_1644312_1645676

3. Indole-3-acetamide amidohydrolase, EC 3.5.1.4
   H2O + Indole-3-acetamide => NH3 + Indoleacetate  (cytosol)
   Genes: NZ_CP043808_1_1644312_1645676

4. 4-Guanidinobutanamide amidohydrolase, EC 3.5.1.4
   H2O + 4-Guanidinobutanamide => NH3 + 4-Guanidinobutanoate  (cytosol)
   Genes: NZ_CP043808_1_1644312_1645676

5. AMID5, EC 3.5.1.4
   H2O + Acrylamide => NH3 + Acrylate  (cytosol)
   Genes: NZ_CP043808_1_1644312_1645676

6. Acylamide aminohydrolase, EC 3.5.1.4
   H2O + Benzamide => NH3 + Benzoate  (cytosol)
   Genes: NZ_CP043808_1_1644312_1645676

7. Monocarboxylic acid amide amidohydrolase, EC 3.5.1.4
   H2O + Monocarboxylic acid amide => NH3 + Carboxylic acid  (cytosol)
   Genes: NZ_CP043808_1_1644312_1645676